A KEGG organism pathway
Organism: Charadrius vociferus (killdeer) (Eukaryotes > Animals > Birds > other Neoaves) (part 9 of 13)
Projected from a reference pathway through KEGG orthologs, so not all of it need apply to this organism.

Further reactions:
D-Proline <=> 1-Pyrroline-2-carboxylate. D-Proline + Oxygen <=> 1-Pyrroline-2-carboxylate + Hydrogen peroxide (R02894, EC 1.4.3.3). Catalysed by D-amino-acid oxidase: DAO.
Cadaverine <=> 5-Aminopentanal. Cadaverine + H2O + Oxygen <=> 5-Aminopentanal + Ammonia + Hydrogen peroxide (R06740, EC 1.4.3.21). Catalysed by primary-amine oxidase: 104295748, 104295846, 104295942.
L-Serine <=> D-Serine (R00589, EC 5.1.1.18). Catalysed by serine racemase: SRR (104286615).
L-Serine <=> L-Cysteine. L-Serine + Hydrogen sulfide <=> L-Cysteine + H2O (R00891, EC 4.2.1.22). Catalysed by cystathionine beta-synthase: 104292031, 104292032.
L-Serine <=> 5,10-Methylenetetrahydromethanopterin. L-Serine + 5,6,7,8-Tetrahydromethanopterin <=> 5,10-Methylenetetrahydromethanopterin + Glycine + H2O (R09099, EC 2.1.2.1). Catalysed by glycine hydroxymethyltransferase: SHMT2, SHMT1.
Chitin <=> N-Acetyl-D-glucosamine. Chitin + H2O <=> N-Acetyl-D-glucosamine + Chitin (R01206, EC 3.2.1.14). Catalysed by chitinase: 104289309, 104289366.
Chitin <=> Chitobiose. Chitin + H2O <=> Chitobiose + Chitin (R02334, EC 3.2.1.14). Catalysed by chitinase: 104289309, 104289366.
Chitobiose <=> N-Acetyl-D-glucosamine. Chitobiose + H2O <=> 2 N-Acetyl-D-glucosamine (R00022, EC 3.2.1.52). Catalysed by hexosaminidase: HEXB, HEXA.
Uroporphyrinogen I <=> Coproporphyrinogen I. Uroporphyrinogen I <=> Coproporphyrinogen I + 4 CO2 (R04972, EC 4.1.1.37). Catalysed by uroporphyrinogen decarboxylase: UROD.
Heme <=> Biliverdin. Heme + 3 [Reduced NADPH---hemoprotein reductase] + 3 Oxygen <=> Biliverdin + CO + Fe2+ + 3 [Oxidized NADPH---hemoprotein reductase] + 3 H2O (R00311, EC 1.14.14.18). Catalysed by heme oxygenase 1: HMOX1 (104283664); heme oxygenase 2: HMOX2 (104283721).
Heme <=> Cytochrome c. Cytochrome c <=> Apocytochrome c + Heme (R02480, EC 4.4.1.17). Catalysed by cytochrome c heme-lyase: 104286187.
Heme <=> Heme O. Heme + H2O + trans,trans-Farnesyl diphosphate <=> Heme O + Diphosphate (R07411, EC 2.5.1.141). Catalysed by heme o synthase: 104281961.
Heme O <=> Heme A. Heme O + H2O + 2 Acceptor <=> Heme A + 2 Reduced acceptor (R07412, EC 1.17.99.9). Catalysed by heme a synthase: COX15 (104282384).
L-Proline <=> Hydroxyproline. L-Proline + 2-Oxoglutarate + Oxygen <=> Hydroxyproline + Succinate + CO2 (R01252, EC 1.14.11.2). Catalysed by prolyl 4-hydroxylase: P4HA1 (104286988), P4HA2 (104291525), P4HA3 (104291740).
Hydroxyproline <=> L-1-Pyrroline-3-hydroxy-5-carboxylate. Hydroxyproline + NAD+ <=> L-1-Pyrroline-3-hydroxy-5-carboxylate + NADH + H+ (R03291, EC 1.5.1.2). Catalysed by pyrroline-5-carboxylate reductase: PYCR1, PYCR3.
Hydroxyproline <=> L-1-Pyrroline-3-hydroxy-5-carboxylate. Hydroxyproline + NADP+ <=> L-1-Pyrroline-3-hydroxy-5-carboxylate + NADPH + H+ (R03293, EC 1.5.1.2). Catalysed by pyrroline-5-carboxylate reductase: PYCR1, PYCR3.
alpha-D-Ribose 1-phosphate <=> D-Ribose 5-phosphate (R01057, EC 5.4.2.2, 5.4.2.7). Catalysed by phosphoglucomutase: PGM1; phosphoglucomutase / phosphopentomutase: PGM2.
UMP <=> UTP. UTP + H2O <=> UMP + Diphosphate (R00662, EC 3.6.1.9, 3.6.1.-). Catalysed by ectonucleotide pyrophosphatase/phosphodiesterase family member 1/3: ENPP1, ENPP3; putative bifunctional nucleoside triphosphate pyrophosphatase / methyltransferase: ASMTL.
UMP <=> Uridine. UMP + H2O <=> Uridine + Orthophosphate (R00963, EC 3.1.3.5). Catalysed by 5'-nucleotidase: NT5C, 104282137, NT5C2, NT5C1A, 104286728, NT5M, 104292584; 5'-nucleotidase: NT5E.
UMP <=> Uridine. UTP + Uridine <=> UDP + UMP (R00967). Catalysed by uridine kinase: UCK1, UCK2, UCKL1, 104295955.
UMP <=> Uridine. GTP + Uridine <=> GDP + UMP (R00968, EC 2.7.1.48). Catalysed by uridine kinase: UCK1, UCK2, UCKL1, 104295955.
UMP <=> Uridine. ITP + Uridine <=> IDP + UMP (R00970). Catalysed by uridine kinase: UCK1, UCK2, UCKL1, 104295955.
UMP <=> Uridine. dGTP + Uridine <=> dGDP + UMP (R01880). Catalysed by uridine kinase: UCK1, UCK2, UCKL1, 104295955.
UMP <=> Uridine. dTTP + Uridine <=> dTDP + UMP (R02097). Catalysed by uridine kinase: UCK1, UCK2, UCKL1, 104295955.
UMP <=> Uridine. dCTP + Uridine <=> dCDP + UMP (R02327). Catalysed by uridine kinase: UCK1, UCK2, UCKL1, 104295955.
UMP <=> Uridine. dUTP + Uridine <=> dUDP + UMP (R02332). Catalysed by uridine kinase: UCK1, UCK2, UCKL1, 104295955.
Riboflavin <=> FMN. FMN + H2O <=> Riboflavin + Orthophosphate (R00548, EC 3.1.3.2). Catalysed by low molecular weight phosphotyrosine protein phosphatase: ACP1; lysosomal acid phosphatase: ACP2 (104295891).
FAD <=> FMN. FAD + H2O <=> AMP + FMN (R00160, EC 3.6.1.9). Catalysed by ectonucleotide pyrophosphatase/phosphodiesterase family member 1/3: ENPP1, ENPP3.
Thiamin diphosphate <=> Thiamin monophosphate. Thiamin diphosphate + H2O <=> Thiamin monophosphate + Orthophosphate (R00615, EC 3.6.1.15). Catalysed by nucleoside-triphosphatase: NTPCR.
Thiamin diphosphate <=> Thiamin triphosphate. Thiamin diphosphate + ADP <=> Thiamin triphosphate + AMP (R11319, EC 2.7.4.3). Catalysed by adenylate kinase: AK7, AK2, AK4, AK5, AK1, AK8.
1-Phosphatidyl-D-myo-inositol <=> Inositol 1-phosphate. 1-Phosphatidyl-D-myo-inositol + H2O <=> Inositol 1-phosphate + 1,2-Diacyl-sn-glycerol (R03332, EC 3.1.4.11). Catalysed by phosphatidylinositol phospholipase C, gamma-1: 104283994, PLCG1; phosphatidylinositol phospholipase C, delta: PLCD1, PLCD3, PLCD4; phosphatidylinositol phospholipase C, beta: PLCB4, PLCB1, PLCB2; phosphatidylinositol phospholipase C, gamma-2: PLCG2; phosphatidylinositol phospholipase C, epsilon: PLCE1; phosphatidylinositol phospholipase C, zeta: PLCZ1; phosphatidylinositol phospholipase C, eta: PLCH1, PLCH2.
Inositol 1-phosphate <=> myo-Inositol. Inositol 1-phosphate + H2O <=> myo-Inositol + Orthophosphate (R01185, EC 3.1.3.25). Catalysed by myo-inositol-1(or 4)-monophosphatase: IMPA2, IMPA1.
1-Phosphatidyl-D-myo-inositol <=> 1-Phosphatidyl-1D-myo-inositol 3-phosphate. ATP + 1-Phosphatidyl-D-myo-inositol <=> ADP + 1-Phosphatidyl-1D-myo-inositol 3-phosphate (R03362, EC 2.7.1.137, 2.7.1.154). Catalysed by phosphatidylinositol 3-kinase: PIK3C3 (104292260); phosphatidylinositol-4-phosphate 3-kinase: PIK3C2G (104281626), PIK3C2B (104289354), PIK3C2A (104292611).
1-Phosphatidyl-D-myo-inositol <=> 1-Phosphatidyl-1D-myo-inositol 3-phosphate. 1-Phosphatidyl-1D-myo-inositol 3-phosphate + H2O <=> 1-Phosphatidyl-D-myo-inositol + Orthophosphate (R03363, EC 3.1.3.64, 3.1.3.67). Catalysed by myotubularin: MTM1 (104290191); phosphatidylinositol-3,4,5-trisphosphate 3-phosphatase and dual-specificity protein phosphatase PTEN: PTEN (104283369).
1-Phosphatidyl-D-myo-inositol <=> 1-Phosphatidyl-1D-myo-inositol 4-phosphate. 1-Phosphatidyl-1D-myo-inositol 4-phosphate + H2O <=> 1-Phosphatidyl-D-myo-inositol + Orthophosphate (R11680, EC 3.1.3.-). Catalysed by phosphatidylinositol 4-phosphatase: SACM1L (104295286); phosphatidylinositol 4-phosphatase: INPP5F (104283420).
1-Phosphatidyl-1D-myo-inositol 4-phosphate <=> 1-Phosphatidyl-D-myo-inositol 4,5-bisphosphate. 1-Phosphatidyl-D-myo-inositol 4,5-bisphosphate + H2O <=> 1-Phosphatidyl-1D-myo-inositol 4-phosphate + Orthophosphate (R04404, EC 3.1.3.36). Catalysed by inositol polyphosphate 5-phosphatase INPP5B/F: INPP5B (104281830), OCRL (104281930); inositol polyphosphate 5-phosphatase INPP5E: INPP5E (104292835); synaptojanin: SYNJ2 (104284041), SYNJ1 (104295179).
1-Phosphatidyl-1D-myo-inositol 4-phosphate <=> 1-Phosphatidyl-1D-myo-inositol 3,4-bisphosphate. ATP + 1-Phosphatidyl-1D-myo-inositol 4-phosphate <=> ADP + 1-Phosphatidyl-1D-myo-inositol 3,4-bisphosphate (R05795, EC 2.7.1.154). Catalysed by phosphatidylinositol-4-phosphate 3-kinase: PIK3C2G, PIK3C2B, PIK3C2A.
1-Phosphatidyl-1D-myo-inositol 3,4-bisphosphate <=> 1-Phosphatidyl-1D-myo-inositol 3-phosphate. 1-Phosphatidyl-1D-myo-inositol 3,4-bisphosphate + H2O <=> 1-Phosphatidyl-1D-myo-inositol 3-phosphate + Orthophosphate (R07299, EC 3.1.3.66). Catalysed by inositol polyphosphate-4-phosphatase: INPP4A, INPP4B.
(GlcN)1 (Ino-P)1 <=> 6-(alpha-D-glucosaminyl)-1D-myo-inositol. G00144 + H2O <=> 6-(alpha-D-glucosaminyl)-1D-myo-inositol + Phosphatidate (R06623, EC 3.1.4.50). Catalysed by glycosylphosphatidylinositol phospholipase D: GPLD1 (104288417).
(GlcN)1 (Ino(acyl)-P)1 (Man)3 (EtN)1 (P)1 <=> (GlcN)1 (Ino(acyl)-P)1 (Man)4 (EtN)1 (P)1. Dolichyl phosphate D-mannose + G00149 <=> Dolichyl phosphate + G00140 (R07129, EC 2.4.1.-). Catalysed by GPI mannosyltransferase 4: PIGZ (104284990).
(GlcN)1 (Ino(acyl)-P)1 (Man)4 (EtN)1 (P)1 <=> (GlcN)1 (Ino(acyl)-P)1 (Man)4 (EtN)2 (P)2. Phosphatidylethanolamine + G00140 <=> 1,2-Diacyl-sn-glycerol + G00141 (R05923, EC 2.7.-.-). Catalysed by GPI ethanolamine phosphate transferase 2/3 subunit F: PIGF; GPI ethanolamine phosphate transferase 3 subunit O: PIGO.
(GlcN)1 (Ino(acyl)-P)1 (Man)4 (EtN)2 (P)2 <=> (GlcN)1 (Ino(acyl)-P)1 (Man)4 (EtN)3 (P)3. Phosphatidylethanolamine + G00141 <=> 1,2-Diacyl-sn-glycerol + G00151 (R05924, EC 2.7.-.-). Catalysed by GPI ethanolamine phosphate transferase 2/3 subunit F: PIGF; ethanolamine phosphate transferase 2 subunit G: PIGG.
2-Polyprenyl-6-methoxyphenol <=> 2-Polyprenyl-6-methoxy-1,4-benzoquinone. 2-Polyprenyl-6-methoxyphenol + Oxygen <=> 2-Polyprenyl-6-methoxy-1,4-benzoquinone + H2O (R08773, EC 1.14.13.-). Catalysed by 4-hydroxy-3-polyprenylbenzoate 5-hydroxylase / 2-methoxy-6-polyprenylphenol 4-hydroxylase: COQ6.
2-Polyprenyl-6-methoxy-1,4-benzoquinone <=> 2-Polyprenyl-3-methyl-6-methoxy-1,4-benzoquinone. 2-Polyprenyl-6-methoxy-1,4-benzoquinone + S-Adenosyl-L-methionine <=> 2-Polyprenyl-3-methyl-6-methoxy-1,4-benzoquinone + S-Adenosyl-L-homocysteine (R08774). Catalysed by 2-methoxy-6-polyprenyl-1,4-benzoquinol methylase: COQ5.
2-Polyprenyl-3-methyl-6-methoxy-1,4-benzoquinone <=> 2-Polyprenyl-3-methyl-5-hydroxy-6-methoxy-1,4-benzoquinone. 2-Polyprenyl-3-methyl-6-methoxy-1,4-benzoquinone + Reduced acceptor + Oxygen <=> 2-Polyprenyl-3-methyl-5-hydroxy-6-methoxy-1,4-benzoquinone + Acceptor + H2O (R08775, EC 1.14.13.-). Catalysed by 3-demethoxyubiquinol 3-hydroxylase: COQ7.
UDP-glucose <=> D-Glucose 1-phosphate. UDP-glucose + H2O <=> UMP + D-Glucose 1-phosphate (R00287, EC 3.6.1.9). Catalysed by ectonucleotide pyrophosphatase/phosphodiesterase family member 1/3: ENPP1, ENPP3.
Sucrose <=> D-Glucose + D-Fructose. Sucrose + H2O <=> D-Fructose + D-Glucose (R00801, EC 3.2.1.20). Catalysed by alpha-glucosidase: 104284854; maltase-glucoamylase: SI, 104289447; lysosomal alpha-glucosidase: 104287360, GAA (104288085); neutral alpha-glucosidase C: GANC (104289086).
D-Glucose 1-phosphate <=> alpha-D-Glucose 1,6-bisphosphate. 3-Phospho-D-glyceroyl phosphate + D-Glucose 1-phosphate <=> 3-Phospho-D-glycerate + alpha-D-Glucose 1,6-bisphosphate (R01660, EC 2.7.1.106). Catalysed by glucose-1,6-bisphosphate synthase: PGM2L1 (104291727).
Cellobiose <=> D-Glucose. Cellobiose + H2O <=> 2 D-Glucose (R00306, EC 3.2.1.21). Catalysed by beta-glucosidase: 104295824.
Cellodextrin <=> Cellobiose. Cellodextrin + (n-2) H2O <=> (n-2) D-Glucose + Cellobiose (R02887, EC 3.2.1.21). Catalysed by beta-glucosidase: 104295824.
beta-D-Glucoside <=> D-Glucose. beta-D-Glucoside + H2O <=> D-Glucose + ROH (R03527, EC 3.2.1.21). Catalysed by beta-glucosidase: 104295824.
UDP-glucuronate <=> D-Glucuronate. UDP-glucuronate + H2O <=> UDP + D-Glucuronate (R08615, EC 2.4.1.17). Catalysed by glucuronosyltransferase: 104282989, 104287145, 104287152, 104287154, 104287155.
D-Glucuronolactone <=> D-Glucarate. D-Glucuronolactone + NAD+ + 2 H2O <=> D-Glucarate + NADH + H+ (R02957, EC 1.2.1.3). Catalysed by aldehyde dehydrogenase (NAD+): ALDH2, 104284374, 104284405; aldehyde dehydrogenase family 9 member A1: ALDH9A1; aldehyde dehydrogenase family 7 member A1: ALDH7A1.
L-Arabitol <=> L-Arabinose. L-Arabitol + NAD+ <=> L-Arabinose + NADH + H+ (R01758, EC 1.1.1.21). Catalysed by aldehyde reductase: 104281615, 104281616, 104281712, 104281713, 104281714, 104281715.
L-Arabitol <=> L-Arabinose. L-Arabitol + NADP+ <=> L-Arabinose + NADPH + H+ (R01759, EC 1.1.1.21). Catalysed by aldehyde reductase: 104281615, 104281616, 104281712, 104281713, 104281714, 104281715.
(GlcNAc)3 (Man)3 (Asn)1 <=> (GlcNAc)3 (LFuc)1 (Man)3 (Asn)1. GDP-L-fucose + G00014 <=> GDP + G10770 (R09319, EC 2.4.1.68). Catalysed by glycoprotein 6-alpha-L-fucosyltransferase: FUT8.
(Gal)1 (GlcNAc)3 (LFuc)1 (Man)3 (Asn)1 <=> (Gal)1 (GlcNAc)2 (LFuc)1 (Man)3 (Asn)1. G13057 + H2O <=> N-Acetyl-D-glucosamine + G13058 (R09323, EC 3.2.1.52). Catalysed by hexosaminidase: HEXD (104289879), 104295285.
Indole-3-acetaldehyde <=> Indole-3-acetate. Indole-3-acetaldehyde + NAD+ + H2O <=> Indole-3-acetate + NADH + H+ (R02678, EC 1.2.1.3). Catalysed by aldehyde dehydrogenase (NAD+): ALDH2, 104284374, 104284405; aldehyde dehydrogenase family 9 member A1: ALDH9A1; aldehyde dehydrogenase family 7 member A1: ALDH7A1.
L-Tryptophan <=> Indolepyruvate. L-Tryptophan + H2O + Oxygen <=> Indolepyruvate + Ammonia + Hydrogen peroxide (R00677, EC 1.4.3.2). Catalysed by L-amino-acid oxidase: IL4I1.
3,4-Dihydroxyphenylacetaldehyde <=> 3,4-Dihydroxyphenylacetate. 3,4-Dihydroxyphenylacetaldehyde + NAD+ + H2O <=> 3,4-Dihydroxyphenylacetate + NADH + H+ (R03300, EC 1.2.1.5). Catalysed by aldehyde dehydrogenase (NAD(P)+): 104293649, 104293650.
3,4-Dihydroxyphenylacetaldehyde <=> 3,4-Dihydroxyphenylacetate. 3,4-Dihydroxyphenylacetaldehyde + NADP+ + H2O <=> 3,4-Dihydroxyphenylacetate + NADPH + H+ (R03302, EC 1.2.1.5). Catalysed by aldehyde dehydrogenase (NAD(P)+): 104293649, 104293650.
L-Formylkynurenine <=> Formylanthranilate. L-Formylkynurenine + H2O <=> Formylanthranilate + L-Alanine (R03936, EC 3.7.1.3). Catalysed by kynureninase: KYNU.
Formylanthranilate <=> Anthranilate. Formylanthranilate + H2O <=> Formate + Anthranilate (R00988, EC 3.5.1.9). Catalysed by arylformamidase: AFMID.
Anthranilate <=> L-Kynurenine. L-Kynurenine + H2O <=> Anthranilate + L-Alanine (R00987, EC 3.7.1.3). Catalysed by kynureninase: KYNU.
L-Kynurenine <=> 4-(2-Aminophenyl)-2,4-dioxobutanoate. L-Kynurenine + 2-Oxoglutarate <=> 4-(2-Aminophenyl)-2,4-dioxobutanoate + L-Glutamate (R01956, EC 2.6.1.7). Catalysed by kynurenine---oxoglutarate transaminase / cysteine-S-conjugate beta-lyase / glutamine---phenylpyruvate transaminase: KYAT3, KYAT1; kynurenine/2-aminoadipate aminotransferase: AADAT.
3-Hydroxyanthranilate <=> Cinnavalininate. 2 3-Hydroxyanthranilate + 4 Oxygen <=> Cinnavalininate + 2 Superoxide + 2 Hydrogen peroxide + 2 H+ (R02670, EC 1.11.1.6). Catalysed by catalase: CAT.
Nicotinate D-ribonucleotide <=> Nicotinate. Nicotinate D-ribonucleotide + Diphosphate + ADP + Orthophosphate <=> Nicotinate + 5-Phospho-alpha-D-ribose 1-diphosphate + ATP + H2O + H+ (R01724, EC 6.3.4.21). Catalysed by nicotinate phosphoribosyltransferase: NAPRT (104284003).
Nicotinamide <=> 1-Methylnicotinamide. S-Adenosyl-L-methionine + Nicotinamide + H+ <=> S-Adenosyl-L-homocysteine + 1-Methylnicotinamide (R01269, EC 2.1.1.1). Catalysed by nicotinamide N-methyltransferase: NNMT (104296104).
1-Methylnicotinamide <=> N1-Methyl-4-pyridone-5-carboxamide. 1-Methylnicotinamide + Oxygen + H2O <=> N1-Methyl-4-pyridone-5-carboxamide + Hydrogen peroxide + H+ (R04085, EC 1.2.3.1). Catalysed by aldehyde oxidase: AOX1, 104291038.
1-Methylnicotinamide <=> N1-Methyl-2-pyridone-5-carboxamide. 1-Methylnicotinamide + Oxygen + H2O <=> N1-Methyl-2-pyridone-5-carboxamide + Hydrogen peroxide + H+ (R08408, EC 1.2.3.1). Catalysed by aldehyde oxidase: AOX1, 104291038.
Nicotinate D-ribonucleotide <=> Deamino-NAD+. Deamino-NAD+ + H2O <=> AMP + Nicotinate D-ribonucleotide (R03004, EC 3.6.1.22, 3.6.1.9). Catalysed by ectonucleotide pyrophosphatase/phosphodiesterase family member 1/3: ENPP1, ENPP3; NAD+ diphosphatase: NUDT13 (104286987), NUDT12 (104292316).
Nicotinate D-ribonucleotide <=> Nicotinate D-ribonucleoside. Nicotinate D-ribonucleotide + H2O <=> Nicotinate D-ribonucleoside + Orthophosphate (R03346, EC 3.1.3.5). Catalysed by 5'-nucleotidase: NT5C, 104282137, NT5C2, NT5C1A, 104286728, NT5M, 104292584; 5'-nucleotidase: NT5E.
Nicotinate D-ribonucleoside <=> Nicotinate. Nicotinate D-ribonucleoside + Orthophosphate <=> Nicotinate + alpha-D-Ribose 1-phosphate + H+ (R02295, EC 2.4.2.1). Catalysed by purine-nucleoside phosphorylase: PNP.
Nicotinate D-ribonucleotide <=> Nicotinate D-ribonucleoside. Nicotinate D-ribonucleotide + ADP <=> Nicotinate D-ribonucleoside + ATP (R03347, EC 2.7.1.173). Catalysed by nicotinamide/nicotinate riboside kinase: 104287463, NMRK1 (104288842), NMRK2 (104290079).
NAD+ <=> Nicotinamide. NAD+ + H2O <=> Nicotinamide + ADP-ribose (R00102, EC 3.2.2.6). Catalysed by ADP-ribosyl cyclase 1: CD38 (104288765); ADP-ribosyl cyclase 2: BST1 (104288764); NAD(+) hydrolase SARM1: SARM1 (104286621).
NAD+ <=> NADP+. ATP + NAD+ <=> ADP + NADP+ (R00104, EC 2.7.1.23). Catalysed by NAD+ kinase: NADK (104290504), NADK2 (104294984).
NAD+ <=> Nicotinamide. NAD+ + Histone N6-acetyl-L-lysine + H2O <=> Nicotinamide + Histone-L-lysine + O-Acetyl-ADP-ribose + H+ (R10633, EC 2.3.1.286). Catalysed by NAD-dependent protein deacetylase sirtuin 1: SIRT1 (104294417); NAD-dependent protein deacetylase sirtuin 3: SIRT3 (104282470); NAD-dependent protein deacetylase/lipoamidase sirtuin 4: SIRT4 (104289649); NAD-dependent protein deacetylase sirtuin 5: SIRT5 (104295980); NAD-dependent protein deacetylase sirtuin 6: SIRT6 (104282770); NAD-dependent protein deacetylase sirtuin 7: SIRT7 (104283134).
NAD+ <=> Nicotinamide. NAD+ + Protein N6-acetyl-L-lysine + H2O <=> Nicotinamide + Protein lysine + O-Acetyl-ADP-ribose + H+ (R10634, EC 2.3.1.286). Catalysed by NAD-dependent protein deacetylase sirtuin 1: SIRT1; NAD-dependent protein deacetylase sirtuin 3: SIRT3; NAD-dependent protein deacetylase/lipoamidase sirtuin 4: SIRT4; NAD-dependent protein deacetylase sirtuin 5: SIRT5; NAD-dependent protein deacetylase sirtuin 6: SIRT6; NAD-dependent protein deacetylase sirtuin 7: SIRT7.
NAD+ <=> NADP+. NADPH + NAD+ + H+ <=> NADP+ + NADH + H+ (R13176, EC 7.1.1.1). Catalysed by proton-translocating NAD(P)+ transhydrogenase: NNT (104294570).
dGDP <=> dGTP. dGTP + Pyruvate <=> dGDP + Phosphoenolpyruvate (R01858, EC 2.7.1.40). Catalysed by pyruvate kinase: PKM.
dGDP <=> dGMP. ATP + dGMP <=> ADP + dGDP (R02090, EC 2.7.4.8). Catalysed by guanylate kinase: GUK1.
dCDP <=> dCMP. ATP + dCMP <=> ADP + dCDP (R01665, EC 2.7.4.14). Catalysed by UMP-CMP kinase: CMPK1; UMP-CMP kinase 2, mitochondrial: CMPK2.
Links Enzyme N6-(lipoyl)lysine + 4-Methyl-2-oxopentanoate and [Dihydrolipoyllysine-residue (2-methylpropanoyl)transferase] S-(3-methylbutanoyl)dihydrolipoyllysine. 4-Methyl-2-oxopentanoate + Enzyme N6-(lipoyl)lysine <=> [Dihydrolipoyllysine-residue (2-methylpropanoyl)transferase] S-(3-methylbutanoyl)dihydrolipoyllysine + CO2 (R01702, EC 1.2.4.4). Catalysed by 2-oxoisovalerate dehydrogenase E1 component subunit beta: BCKDHB.
L-Arginine <=> N(omega)-Hydroxyarginine. L-Arginine + Oxygen + NADPH + H+ <=> N(omega)-Hydroxyarginine + NADP+ + H2O (R00558, EC 1.14.13.39). Catalysed by nitric-oxide synthase, brain: NOS1 (104288003); nitric-oxide synthase, inducible: NOS2 (104283292).
N(omega)-Hydroxyarginine <=> Nitric oxide. NADPH + 2 N(omega)-Hydroxyarginine + 2 Oxygen + H+ <=> NADP+ + 2 Nitric oxide + 2 L-Citrulline + 2 H2O (R00111, EC 1.14.13.39). Catalysed by nitric-oxide synthase, brain: NOS1; nitric-oxide synthase, inducible: NOS2.
4-Guanidinobutanoate <=> 4-Aminobutanoate. L-Arginine + 4-Aminobutanoate <=> L-Ornithine + 4-Guanidinobutanoate (R01989, EC 2.1.4.1). Catalysed by glycine amidinotransferase: GATM.
4-Aminobutanoate <=> Homocarnosine. Homocarnosine + H2O <=> 4-Aminobutanoate + L-Histidine (R01992, EC 3.4.13.18, 3.4.13.20). Catalysed by beta-Ala-His dipeptidase: CNDP1; cytosolic nonspecific dipeptidase: CNDP2.
4-Guanidinobutanoate <=> 4-Aminobutanoate. 4-Guanidinobutanoate + H2O <=> 4-Aminobutanoate + Urea (R01990, EC 3.5.3.7). Catalysed by taurocyamine/4-guanidinobutanoate/3-guanidinopropanoate hydrolase: AGMAT (104290817).
D-Arginine <=> 5-Guanidino-2-oxopentanoate. D-Arginine + H2O + Oxygen <=> 5-Guanidino-2-oxopentanoate + Ammonia + Hydrogen peroxide (R02923, EC 1.4.3.3). Catalysed by D-amino-acid oxidase: DAO.
L-Citrulline <=> L-Arginine. 2 L-Arginine + 4 Oxygen + 3 NADPH + 3 H+ <=> 2 Nitric oxide + 2 L-Citrulline + 3 NADP+ + 4 H2O (R00557, EC 1.14.13.39). Catalysed by nitric-oxide synthase, brain: NOS1; nitric-oxide synthase, inducible: NOS2.
Pyridoxamine phosphate <=> Pyridoxamine. ATP + Pyridoxamine <=> ADP + Pyridoxamine phosphate (R02493, EC 2.7.1.35). Catalysed by pyridoxine kinase: PDXK.
Pyridoxamine phosphate <=> Pyridoxamine. Pyridoxamine + Orthophosphate <=> Pyridoxamine phosphate + H2O (R02494, EC 3.1.3.74). Catalysed by pyridoxal phosphate phosphatase PHOSPHO2: PHOSPHO2.
D-Gluconic acid <=> D-Glucono-1,5-lactone. D-Glucono-1,5-lactone + H2O <=> D-Gluconic acid (R01519, EC 3.1.1.17). Catalysed by gluconolactonase: 104283874, 104283875.
D-Gluconic acid <=> 6-Phospho-D-gluconate. ATP + D-Gluconic acid <=> ADP + 6-Phospho-D-gluconate (R01737, EC 2.7.1.12). Catalysed by gluconokinase: IDNK (104291286).
Tryptamine <=> Indole-3-acetaldehyde. Tryptamine + H2O + Oxygen <=> Indole-3-acetaldehyde + Ammonia + Hydrogen peroxide (R02173, EC 1.4.3.4). Catalysed by monoamine oxidase: 104293757, 104293764.
Pregnenolone <=> 3beta-Hydroxypregn-5-en-20-one sulfate. Pregnenolone + Sulfate <=> 3beta-Hydroxypregn-5-en-20-one sulfate + H2O (R08942, EC 3.1.6.2). Catalysed by steryl-sulfatase: STS.
Pregnenolone <=> 3beta-Hydroxypregn-5-en-20-one sulfate. Pregnenolone + 3'-Phosphoadenylyl sulfate <=> 3beta-Hydroxypregn-5-en-20-one sulfate + Adenosine 3',5'-bisphosphate (R08978, EC 2.8.2.2). Catalysed by alcohol sulfotransferase: SULT2B1.
17alpha-Hydroxyprogesterone <=> Androstenedione. 17alpha-Hydroxyprogesterone + [Reduced NADPH---hemoprotein reductase] + Oxygen <=> Androstenedione + Acetate + [Oxidized NADPH---hemoprotein reductase] + H2O (R08518, EC 1.14.14.32). Catalysed by steroid 17alpha-monooxygenase / 17alpha-hydroxyprogesterone deacetylase: 104283370.
11beta-Hydroxyandrost-4-ene-3,17-dione <=> Adrenosterone. 11beta-Hydroxyandrost-4-ene-3,17-dione + NADP+ <=> Adrenosterone + NADPH + H+ (R04758, EC 1.1.1.146). Catalysed by corticosteroid 11-beta-dehydrogenase isozyme 1: 104289477, HSD11B1, HSD11B1L.
Androstenedione <=> 5alpha-Androstane-3,17-dione. 5alpha-Androstane-3,17-dione + NADP+ <=> Androstenedione + NADPH + H+ (R10242, EC 1.3.1.22). Catalysed by 3-oxo-5-alpha-steroid 4-dehydrogenase 1: SRD5A1; 3-oxo-5-alpha-steroid 4-dehydrogenase 2: SRD5A2; 3-oxo-5-alpha-steroid 4-dehydrogenase 3 / polyprenol reductase: SRD5A3.
5alpha-Androstane-3,17-dione <=> Dihydrotestosterone. 5alpha-Androstane-3,17-dione + NADPH + H+ <=> Dihydrotestosterone + NADP+ (R13220, EC 1.1.1.64). Catalysed by testosterone 17beta-dehydrogenase (NADP+): HSD17B3.
Androsterone <=> 5alpha-Androstane-3,17-dione. Androsterone + NAD+ <=> 5alpha-Androstane-3,17-dione + NADH + H+ (R02476, EC 1.1.1.-). Catalysed by retinol dehydrogenase / 3alpha-hydroxysteroid dehydrogenase: DHRS9.
Androsterone <=> Androsterone glucuronide. Androsterone + UDP-glucuronate <=> Androsterone glucuronide + UDP (R02478, EC 2.4.1.17). Catalysed by glucuronosyltransferase: 104282989, 104287145, 104287152, 104287154, 104287155.
Progesterone <=> 5beta-Pregnane-3,20-dione. 5beta-Pregnane-3,20-dione + Acceptor <=> Progesterone + Reduced acceptor (R02215, EC 1.3.99.6). Catalysed by 3-oxo-5-beta-steroid 4-dehydrogenase: AKR1D1.
Progesterone <=> 5beta-Pregnane-3,20-dione. Progesterone + NADPH + H+ <=> 5beta-Pregnane-3,20-dione + NADP+ (R02219, EC 1.3.1.3). Catalysed by 3-oxo-5-beta-steroid 4-dehydrogenase: AKR1D1.
Dehydroepiandrosterone <=> Dehydroepiandrosterone sulfate. Dehydroepiandrosterone sulfate + H2O <=> Dehydroepiandrosterone + Sulfate (R03404, EC 3.1.6.2). Catalysed by steryl-sulfatase: STS.
Dehydroepiandrosterone <=> Dehydroepiandrosterone sulfate. 3'-Phosphoadenylyl sulfate + Dehydroepiandrosterone <=> Adenosine 3',5'-bisphosphate + Dehydroepiandrosterone sulfate (R03405, EC 2.8.2.2). Catalysed by alcohol sulfotransferase: SULT2B1.
Estrone <=> Estradiol-17beta. Estradiol-17beta + NAD+ <=> Estrone + NADH + H+ (R02352, EC 1.1.1.62). Catalysed by 17beta-estradiol 17-dehydrogenase / very-long-chain 3-oxoacyl-CoA reductase: HSD17B12 (104295884); 17beta-estradiol 17-dehydrogenase / 3alpha(17beta)-hydroxysteroid dehydrogenase (NAD+): HSD17B2; 17beta-estradiol 17-dehydrogenase / 3beta-hydroxysteroid 3-dehydrogenase: HSD17B7.
Estradiol-17beta <=> 19-Oxotestosterone. 19-Oxotestosterone + Oxygen + [Reduced NADPH---hemoprotein reductase] <=> Estradiol-17beta + Formate + [Oxidized NADPH---hemoprotein reductase] + H2O (R03087, EC 1.14.14.14). Catalysed by aromatase: 104287055.
19-Oxotestosterone <=> 19-Hydroxytestosterone. 19-Hydroxytestosterone + [Reduced NADPH---hemoprotein reductase] + Oxygen <=> 19-Oxotestosterone + [Oxidized NADPH---hemoprotein reductase] + 2 H2O (R04761, EC 1.14.14.14). Catalysed by aromatase: 104287055.
19-Hydroxytestosterone <=> Testosterone. Testosterone + [Reduced NADPH---hemoprotein reductase] + Oxygen <=> 19-Hydroxytestosterone + [Oxidized NADPH---hemoprotein reductase] + H2O (R02501, EC 1.14.14.14). Catalysed by aromatase: 104287055.
Testosterone <=> Androstenediol. Testosterone + H+ + NADH <=> Androstenediol + NAD+ (R02499, EC 1.1.1.145, 5.3.3.1). Catalysed by 3beta-hydroxy-Delta5-steroid dehydrogenase / steroid Delta-isomerase: 104293163.
Estriol <=> 16alpha-Hydroxyestrone. Estriol + NAD+ <=> 16alpha-Hydroxyestrone + NADH + H+ (R04681, EC 1.1.1.62). Catalysed by 17beta-estradiol 17-dehydrogenase / very-long-chain 3-oxoacyl-CoA reductase: HSD17B12; 17beta-estradiol 17-dehydrogenase / 3alpha(17beta)-hydroxysteroid dehydrogenase (NAD+): HSD17B2; 17beta-estradiol 17-dehydrogenase / 3beta-hydroxysteroid 3-dehydrogenase: HSD17B7.
Estriol <=> 16alpha-Hydroxyestrone. Estriol + NADP+ <=> 16alpha-Hydroxyestrone + NADPH + H+ (R04682, EC 1.1.1.62). Catalysed by 17beta-estradiol 17-dehydrogenase / very-long-chain 3-oxoacyl-CoA reductase: HSD17B12; 17beta-estradiol 17-dehydrogenase / 3alpha(17beta)-hydroxysteroid dehydrogenase (NAD+): HSD17B2; 17beta-estradiol 17-dehydrogenase / 3beta-hydroxysteroid 3-dehydrogenase: HSD17B7.
Estrone <=> Estradiol-17beta. Estradiol-17beta + NADP+ <=> Estrone + NADPH + H+ (R02353, EC 1.1.1.62). Catalysed by 17beta-estradiol 17-dehydrogenase / very-long-chain 3-oxoacyl-CoA reductase: HSD17B12; 17beta-estradiol 17-dehydrogenase / 3alpha(17beta)-hydroxysteroid dehydrogenase (NAD+): HSD17B2; 17beta-estradiol 17-dehydrogenase / 3beta-hydroxysteroid 3-dehydrogenase: HSD17B7.
Estrone <=> 16alpha-Hydroxyestrone. Estrone + H+ + Oxygen + NADPH <=> 16alpha-Hydroxyestrone + NADP+ + H2O (R02356, EC 1.14.14.1). Catalysed by cytochrome P450 family 3 subfamily A: 104290883, 104290884.
Thymidine <=> dTMP. ATP + Thymidine <=> ADP + dTMP (R01567, EC 2.7.1.21). Catalysed by thymidine kinase: TK1 (104283142), TK2 (104283217).
dTMP <=> dTDP. dTDP + H2O <=> dTMP + Orthophosphate (R02092, EC 3.6.1.5). Catalysed by apyrase: ENTPD3, ENTPD1, 104291075, 104291111, 104291112.
dTDP <=> dTTP. dTTP + H2O <=> dTDP + Orthophosphate (R02095, EC 3.6.1.5). Catalysed by apyrase: ENTPD3, ENTPD1, 104291075, 104291111, 104291112.
dTTP <=> dTMP. dTTP + H2O <=> dTMP + Diphosphate (R11323, EC 3.6.1.9, 3.6.1.-). Catalysed by ectonucleotide pyrophosphatase/phosphodiesterase family member 1/3: ENPP1, ENPP3; putative bifunctional nucleoside triphosphate pyrophosphatase / methyltransferase: ASMTL.
Thymidine <=> dTMP. dTMP + H2O <=> Thymidine + Orthophosphate (R01569, EC 3.1.3.5, 3.1.3.89). Catalysed by 5'-nucleotidase: NT5C, 104282137, NT5C2, NT5C1A, 104286728, NT5M, 104292584; 5'-deoxynucleotidase: HDDC2; 5'-nucleotidase: NT5E.

Name of this pathway: Metabolic pathways - Charadrius vociferus (killdeer)
KEGG pathway cvf01100
